999420.3 (emmamglass/ProbioticsAndWomensHealth): Histidine metabolism
Organism: Parabacteroides merdae CL03T12C32
15 reactions and 16 genes.
The model file names no subsystems; reactions are grouped by the subsystem or pathway that their identifiers have in BiGG, VMH, KEGG or MetaCyc, so a group may be only a fragment of its pathway.
Gene identifiers with a prefix, such as pdi:BDI_3644, appear to be sequence matches in KEGG and can belong to other species.

1. 4,5-Dihydro-4-oxo-5-imidazolepropanoate hydro-lyase (rxn02085_c), EC 4.2.1.49
   4-Imidazolone-5-propanoate <-> Urocanate + H2O  (cytosol)
   Genes: pdi:BDI_3644

2. 4-imidazolone-5-propanoate amidohydrolase (rxn01642_c), EC 3.5.2.7
   H2O + 4-Imidazolone-5-propanoate -> N-Formimino-L-glutamate  (cytosol)
   Genes: pdi:BDI_3646

3. 5-Formiminotetrahydrofolate:L-glutamate N-formiminotransferase (rxn01641_c), EC 2.1.2.5
   5-Formiminotetrahydrofolate + L-Glutamate <-> N-Formimino-L-glutamate + Tetrahydrofolate  (cytosol)
   Genes: pdi:BDI_3645 or acf:AciM339_1462

4. Phosphoribosyladenosine Triphosphate:Pyrophosphate Phosphoribosyltransferase (rxn19213_c), EC 2.4.2.17
   ATP + PRPP -> PPi + H+ + Phosphoribosyl-ATP  (cytosol)
   Genes: pdi:BDI_0966

5. Phosphoribosyl-Atp Pyrophosphatase (rxn19898_c), EC 3.6.1.31
   Phosphoribosyl-ATP + H2O -> Phosphoribosyl-AMP + PPi + 2 H+  (cytosol)
   Genes: pdi:BDI_2019

6. 1-(5-phospho-D-ribosyl)-AMP 1,6-hydrolase (rxn30697_c), EC 3.5.4.19
   H2O + Phosphoribosyl-AMP <-> phosphoribosylformiminoaicar-phosphate  (cytosol)
   Genes: pdi:BDI_2019

7. 1-(5-Phosphoribosyl)-5-[(5-Phosphoribosylamino)Methylideneamino]Imidazole-4-Carboxamide Ketol-Isomerase (rxn20608_c), EC 5.3.1.16
   phosphoribosylformiminoaicar-phosphate <-> phosphoribulosylformimino-AICAR-phosphate  (cytosol)
   Genes: parc:CI960_16515

8. GLUTAMIDOTRANS-RXN (rxn19830_c), EC 2.4.2.-, 4.1.3.-, 4.3.2.10
   phosphoribulosylformimino-AICAR-phosphate + L-Glutamine -> L-Glutamate + H+ + D-erythro-imidazol-glycerol-phosphate + AICAR  (cytosol)
   Genes: parc:CI960_16520 or pdi:BDI_2016 or rsy:RSUY_05230

9. 5-Amino-2-oxopentanoate:2-oxoglutarate aminotransferase (rxn38148_c), EC 2.6.1.9
   L-Glutamate + imidazole acetol-phosphate <-> 2-Oxoglutarate + L-histidinol-phosphate  (cytosol)
   Genes: pdi:BDI_0968

10. HISTIDPHOS-RXN (rxn30698_c), EC 3.1.3.15
   L-histidinol-phosphate + H2O -> Phosphate + L-Histidinol  (cytosol)
   Genes: pdi:BDI_0969 or pdi:BDI_1238

11. Histidinol dehydrogenase (rxn19896_c), EC 1.1.1.23
   NAD + L-Histidinol <-> NADH + H+ + L-Histidinal  (cytosol)
   Genes: parc:CI960_08550

12. Histidinal dehydrogenase (rxn19892_c), EC 1.1.1.23
   L-Histidinal + H2O + NAD <-> L-Histidine + NADH + 2 H+  (cytosol)
   Genes: parc:CI960_08550

13. L-Histidine Ammonia-Lyase (Urocanate-Forming) (rxn00867_c), EC 4.3.1.3
   L-Histidine -> Urocanate + NH3  (cytosol)
   Genes: parc:CI960_01385

14. S-adenosyl-L-methionine:L-histidine Nalpha-methyltransferase (rxn14097_c), EC 2.1.1.44
   3 S-Adenosyl-L-methionine + L-Histidine <-> Hercynine + 3 S-Adenosyl-homocysteine + 3 H+  (cytosol)
   Genes: scl:sce7073

15. D-erythro-1-(Imidazol-4-yl)glycerol 3-phosphate hydro-lyase (rxn30708_c), EC 4.2.1.19
   D-erythro-imidazol-glycerol-phosphate -> imidazole acetol-phosphate + H2O  (cytosol)
   Genes: pdi:BDI_0969

Genes: pdi:BDI_0969, pdi:BDI_1238, pdi:BDI_3644, pdi:BDI_2019, parc:CI960_16520, pdi:BDI_2016, rsy:RSUY_05230, parc:CI960_08550, parc:CI960_16515, pdi:BDI_3645, acf:AciM339_1462, pdi:BDI_0968, parc:CI960_01385, scl:sce7073, pdi:BDI_3646, pdi:BDI_0966